sucrose biosynthesis II in an organism or community that the file does not name
Subsystem of Generated by homology with MetaCyc database (JunGeng/Microbiota-D3), a genome-scale metabolic model of an organism or community that the file does not name. It holds 3 reactions and 3 genes.

reaction | equation | compartment | EC | gene rule | PMID
glucokinase;alpha-D-glucopyranose 6-kinase;ATP:D-glucose 6-phosphotransferase;hexokinase | ATP + D-Glucose => ADP + D-glucose-6-phosphate + H+ | system | 2.7.1.1, 2.7.1.2 | WP_008117176.1 | -
phosphoglucomutase;alpha-phosphoglucomutase | alpha-D-glucopyranose 1-phosphate <=> D-glucose-6-phosphate | system | 5.4.2.2 | WP_022361783.1 | -
phosphohexose isomerase;phosphoglucose isomerase;glucose-6-phosphate isomerase;Glucose-6-phosphate isomerase;glucose 6-phosphate isomerase | D-glucose-6-phosphate <=> beta-D-fructofuranose 6-phosphate | system | 5.3.1.9 | WP_008120866.1 | -